Pathway: Lipopolysaccharide biosynthesis - Pseudomonas aeruginosa B18
KEGG pathway sech00540
Organism: Pseudomonas aeruginosa B18 (Prokaryotes > Bacteria > other Gammaproteobacteria > Pseudomonas)
Genes are placed on KEGG's reference pathway by orthology. The organism may not use every step.
Class: Metabolism > Glycan biosynthesis and metabolism

[KDO2-lipid A biosynthesis, Raetz pathway, LpxL-LpxM type (module M00060, partly present)]
(1) UDP-N-acetyl-alpha-D-glucosamine => UDP-3-O-(3-hydroxytetradecanoyl)-N-acetylglucosamine. (3R)-3-Hydroxytetradecanoyl-[acyl-carrier protein] + UDP-N-acetyl-alpha-D-glucosamine <=> Acyl-carrier protein + UDP-3-O-(3-hydroxytetradecanoyl)-N-acetylglucosamine (R04567, EC 2.3.1.129). Catalysed by UDP-N-acetylglucosamine acyltransferase: B18_01205.
(2) UDP-3-O-(3-hydroxytetradecanoyl)-N-acetylglucosamine => UDP-3-O-(3-hydroxytetradecanoyl)-D-glucosamine. UDP-3-O-(3-hydroxytetradecanoyl)-N-acetylglucosamine + H2O <=> UDP-3-O-(3-hydroxytetradecanoyl)-D-glucosamine + Acetate (R04587, EC 3.5.1.108). Catalysed by UDP-3-O-[3-hydroxymyristoyl] N-acetylglucosamine deacetylase: B18_14320.
(3) UDP-3-O-(3-hydroxytetradecanoyl)-D-glucosamine => UDP-2,3-bis(3-hydroxytetradecanoyl)glucosamine. UDP-3-O-(3-hydroxytetradecanoyl)-D-glucosamine + (3R)-3-Hydroxytetradecanoyl-[acyl-carrier protein] <=> UDP-2,3-bis(3-hydroxytetradecanoyl)glucosamine + Acyl-carrier protein (R04550, EC 2.3.1.191). Catalysed by UDP-3-O-[3-hydroxymyristoyl] glucosamine N-acyltransferase: B18_01215.
(4) UDP-2,3-bis(3-hydroxytetradecanoyl)glucosamine => Lipid X. UDP-2,3-bis(3-hydroxytetradecanoyl)glucosamine + H2O <=> UMP + Lipid X (R04549, EC 3.6.1.54). Catalysed by UDP-2,3-diacylglucosamine hydrolase: B18_20785.
(5) UDP-2,3-bis(3-hydroxytetradecanoyl)glucosamine + Lipid X => Lipid A disaccharide. UDP-2,3-bis(3-hydroxytetradecanoyl)glucosamine + Lipid X <=> UDP + Lipid A disaccharide (R04606, EC 2.4.1.182). Catalysed by lipid-A-disaccharide synthase: B18_01200.
(6) Lipid A disaccharide => 2,3,2'3'-Tetrakis(3-hydroxytetradecanoyl)-D-glucosaminyl-1,6-beta-D-glucosamine 1,4'-bisphosphate. ATP + Lipid A disaccharide <=> ADP + 2,3,2'3'-Tetrakis(3-hydroxytetradecanoyl)-D-glucosaminyl-1,6-beta-D-glucosamine 1,4'-bisphosphate (R04657, EC 2.7.1.130). Catalysed by tetraacyldisaccharide 4'-kinase: B18_27875.
(7) 2,3,2'3'-Tetrakis(3-hydroxytetradecanoyl)-D-glucosaminyl-1,6-beta-D-glucosamine 1,4'-bisphosphate => 3-Deoxy-D-manno-octulosonyl-lipid IV(A). 2,3,2'3'-Tetrakis(3-hydroxytetradecanoyl)-D-glucosaminyl-1,6-beta-D-glucosamine 1,4'-bisphosphate + CMP-3-deoxy-D-manno-octulosonate <=> 3-Deoxy-D-manno-octulosonyl-lipid IV(A) + CMP (R04658, EC 2.4.99.12). Catalysed by 3-deoxy-D-manno-octulosonic-acid transferase: B18_10900.
(8) 3-Deoxy-D-manno-octulosonyl-lipid IV(A) => KDO2-lipid IVA. 3-Deoxy-D-manno-octulosonyl-lipid IV(A) + CMP-3-deoxy-D-manno-octulosonate <=> KDO2-lipid IVA + CMP (R05074, EC 2.4.99.13). Catalysed by 3-deoxy-D-manno-octulosonic-acid transferase: B18_10900.
(9) KDO2-lipid IVA => Lauroyl-KDO2-lipid IV(A). Dodecanoyl-[acyl-carrier protein] + KDO2-lipid IVA <=> Lauroyl-KDO2-lipid IV(A) + Acyl-carrier protein (R05146, EC 2.3.1.241). Catalysed by Kdo2-lipid IVA lauroyltransferase/acyltransferase: B18_07855, B18_29185.
(10) Lauroyl-KDO2-lipid IV(A) => KDO2-lipid A. Reaction R05075. No gene is listed for this step.

[Further reactions]
- 1-Dephospho-KDO2-lipid A => 1-PEtN-KDO2-lipid A. Phosphatidylethanolamine + 1-Dephospho-KDO2-lipid A <=> Diacylglycerol + 1-PEtN-KDO2-lipid A (R12202, EC 2.7.8.43). Catalysed by lipid A ethanolaminephosphotransferase: B18_21755, B18_29555.
- Undecaprenyl phosphate alpha-L-Ara4N + 2,3,2'3'-Tetrakis(3-hydroxytetradecanoyl)-D-glucosaminyl-1,6-beta-D-glucosamine 1,4'-bisphosphate => Lipid IIA. Undecaprenyl phosphate alpha-L-Ara4N + 2,3,2'3'-Tetrakis(3-hydroxytetradecanoyl)-D-glucosaminyl-1,6-beta-D-glucosamine 1,4'-bisphosphate <=> Lipid IIA + di-trans,poly-cis-Undecaprenyl phosphate (R09773, EC 2.4.2.43). Catalysed by 4-amino-4-deoxy-L-arabinose transferase: B18_00745.
- Lipid IVB => Deacyl-lipid IVB. Lipid IVB + H2O <=> Deacyl-lipid IVB + (R)-3-Hydroxymyristic acid (R12198, EC 3.1.1.-). Catalysed by lipid A 3-O-deacylase: B18_12695.
- Undecaprenyl phosphate alpha-L-Ara4N + Lipid IVB => Lipid IIB. Undecaprenyl phosphate alpha-L-Ara4N + Lipid IVB <=> Lipid IIB + di-trans,poly-cis-Undecaprenyl phosphate (R12207, EC 2.4.2.43). Catalysed by 4-amino-4-deoxy-L-arabinose transferase: B18_00745.
- 2,3,2'3'-Tetrakis(3-hydroxytetradecanoyl)-D-glucosaminyl-1,6-beta-D-glucosamine 1,4'-bisphosphate => Deacyl-lipid IVA. 2,3,2'3'-Tetrakis(3-hydroxytetradecanoyl)-D-glucosaminyl-1,6-beta-D-glucosamine 1,4'-bisphosphate + H2O <=> Deacyl-lipid IVA + (R)-3-Hydroxymyristic acid (R12199, EC 3.1.1.-). Catalysed by lipid A 3-O-deacylase: B18_12695.
- Undecaprenyl phosphate alpha-L-Ara4N + KDO2-lipid A => alpha-Kdo-(2->4)-alpha-Kdo-(2->6)-[4-P-L-Ara4N]-lipid A. KDO2-lipid A + Undecaprenyl phosphate alpha-L-Ara4N <=> alpha-Kdo-(2->4)-alpha-Kdo-(2->6)-[4-P-L-Ara4N]-lipid A + di-trans,poly-cis-Undecaprenyl phosphate (R09781, EC 2.4.2.43). Catalysed by 4-amino-4-deoxy-L-arabinose transferase: B18_00745.
- KDO2-lipid A => KDO2-lipid A 1-diphosphate. di-trans,poly-cis-Undecaprenyl diphosphate + KDO2-lipid A <=> di-trans,poly-cis-Undecaprenyl phosphate + KDO2-lipid A 1-diphosphate (R11186, EC 2.7.4.29). Catalysed by Kdo2-lipid A phosphotransferase: B18_09835.
- KDO2-lipid A => KDO2-lipid A 1-(2-aminoethyl diphosphate). Phosphatidylethanolamine + KDO2-lipid A <=> Diacylglycerol + KDO2-lipid A 1-(2-aminoethyl diphosphate) (R11555, EC 2.7.8.43). Catalysed by lipid A ethanolaminephosphotransferase: B18_21755, B18_29555.
- KDO2-lipid A 1-(2-aminoethyl diphosphate) => KDO2-lipid A 1,4'-bis(2-aminoethyl diphosphate). Phosphatidylethanolamine + KDO2-lipid A 1-(2-aminoethyl diphosphate) <=> Diacylglycerol + KDO2-lipid A 1,4'-bis(2-aminoethyl diphosphate) (R11557, EC 2.7.8.43). Catalysed by lipid A ethanolaminephosphotransferase: B18_21755, B18_29555.
- Octadecanoyl-[acyl-carrier protein] + H. pylori KDO2-lipid IVA <=> Stearoyl-KDO2-lipid IVA + Acyl-carrier protein (R12193, EC 2.3.1.-). Catalysed by Kdo2-lipid IVA lauroyltransferase/acyltransferase: B18_07855, B18_29185.
- 3-Deoxy-D-manno-octulosonyl-lipid IV(A) + CMP-3-deoxy-D-manno-octulosonate <=> Di[3-deoxy-D-manno-octulosonyl]-lipid IV(A) + CMP (R06285, EC 2.4.99.13). Catalysed by 3-deoxy-D-manno-octulosonic-acid transferase: B18_10900.

[Other genes on the map]
- B18_10785: heptosyltransferase I [K02841; EC 2.4.99.23]
- B18_10780: heptosyltransferase II [K02843; EC 2.4.99.24]
- B18_10790: UDP-glucose:(heptosyl)LPS alpha-1,3-glucosyltransferase [K02844; EC 2.4.1.-]
- B18_10845: O-antigen ligase family protein [K02847; EC 2.4.99.26]
- B18_10795: heptose I phosphotransferase [K02848; EC 2.7.1.235]
- B18_13560: heptose-I-phosphate ethanolaminephosphotransferase [K19353; EC 2.7.8.-]
